One subsystem of blankName (saracardoso/Metabolic_Models), a genome-scale metabolic model of Homo sapiens: 455 reactions and 65 genes (part 1 of 3).

1. Transport into the Mitochondria (Carnitine)
   ocosatetraenoylcarnitine [cytosol] → ocosatetraenoylcarnitine [mitochondria]
   Genes: SLC25A20
   MetaNetX MNXR95487 Closed in the default model.

2. Aldehyde Dehydrogenase (Pristanal, NAD)
   H2O + NAD+ + 2(S)-pristanal → 2 H+ + NADH + pristanic acid  (cytosol)
   Genes: ALDH3A2
   Evidence: PMID 11591435, 8528251
   MetaNetX MNXR95747

3. Fatty-Acid- Coenzyme A Ligase, EC 6.2.1.3
   ATP + CoA + pristanic acid → AMP + PPi + Pristanoyl Coenzyme A  (cytosol)
   Genes: SLC27A2
   Evidence: PMID 11591435
   MetaNetX MNXR99180

4. Transport into the Mitochondria (Carnitine)
   eicosanoylcarnitine [cytosol] → eicosanoylcarnitine [mitochondria]
   Genes: SLC25A20
   MetaNetX MNXR95916 Closed in the default model.

5. C160 Transport into the Mitochondria
   L-palmitoylcarnitine [cytosol] → L-palmitoylcarnitine [mitochondria]
   Genes: SLC25A20
   Evidence: PMID 14598172
   MetaNetX MNXR96385 Closed in the default model.

6. C161 Transport into the Mitochondria, EC 2.3.1.21
   palmitoleoyl-carnitine [cytosol] → palmitoleoyl-carnitine [mitochondria]
   Genes: SLC25A20
   MetaNetX MNXR96390 Closed in the default model.

7. C180 Transport into the Mitochondria
   stearoylcarnitine [cytosol] → stearoylcarnitine [mitochondria]
   Genes: SLC25A20
   Evidence: PMID 14598172
   MetaNetX MNXR96394 Closed in the default model.

8. Arachidonic Acid Transport into the Mitochondria
   arachidonyl-carnitine [cytosol] → arachidonyl-carnitine [mitochondria]
   Genes: SLC25A20
   Evidence: PMID 14598172
   MetaNetX MNXR96401 Closed in the default model.

9. C226 Transport into the Mitochondria
   docosahexaenoylcarnitine [cytosol] → docosahexaenoylcarnitine [mitochondria]
   Evidence: PMID 14598172
   MetaNetX MNXR96404 Closed in the default model.

10. Transport into the Mitochondria (Carnitine)
   (7Z,10Z,13Z,16Z,19Z)-docosapentaenoylcarnitine [cytosol] → (7Z,10Z,13Z,16Z,19Z)-docosapentaenoylcarnitine [mitochondria]
   Genes: SLC25A20
   MetaNetX MNXR96772 Closed in the default model.

11. Transport into the Mitochondria (Carnitine), EC 3.5.4.12
   (4Z,7Z,10Z,13Z,16Z)-docosapentaenoylcarnitine [cytosol] → (4Z,7Z,10Z,13Z,16Z)-docosapentaenoylcarnitine [mitochondria]
   Genes: SLC25A20
   MetaNetX MNXR97197 Closed in the default model.

12. Transport into the Mitochondria (Carnitine)
   eicosatrienoylcarnitine [cytosol] → eicosatrienoylcarnitine [mitochondria]
   Genes: SLC25A20
   MetaNetX MNXR97503 Closed in the default model.

13. Transport of 2, 6 Dimethylheptanoyl Carnitine, Mitochondrial, EC 2.5.1.1
   2,6-dimethylheptanoyl-carnitine [cytosol] ⇌ 2,6-dimethylheptanoyl-carnitine [mitochondria]
   MetaNetX MNXR97522

14. 4, 8 Dimethylnonanoyl Carnitine Transport, Mitochondrial, EC 2.3.1.21
   4,8-dimethylnonanoylcarnitine [cytosol] → 4,8-dimethylnonanoylcarnitine [mitochondria]
   Evidence: PMID 9299016, 9819701
   MetaNetX MNXR96433 Closed in the default model.

15. Transport of 8Z,11Z,14Z,17Z-Eicosatetraenoylcarnitine, Mitochondrial
   (8Z,11Z,14Z,17Z)-eicosatetraenoylcarnitine [cytosol] → (8Z,11Z,14Z,17Z)-eicosatetraenoylcarnitine [mitochondria]
   Genes: SLC25A20
   MetaNetX MNXR97911 Closed in the default model.

16. Fatty-Acid- Coenzyme A Ligase, EC 6.2.1.3
   ATP + CoA + elaidate ⇌ (2E)-octadecenoyl-CoA + AMP + PPi  (cytosol)
   Genes: ACSL1
   Evidence: PMID 15292367
   MetaNetX MNXR99171

17. Carnitine O-Palmitoyltransferase, EC 2.3.1.21
   (2E)-octadecenoyl-CoA + L-carnitine → (9E)-octadecenoylcarnitine + CoA  (cytosol)
   Genes: CPT1A or CPT1C or CPT1B
   MetaNetX MNXR97913 Closed in the default model.

18. Transport of (9E)-Octadecenoylcarnitine, Mitochondrial, EC 2.3.1.21
   (9E)-octadecenoylcarnitine [cytosol] → (9E)-octadecenoylcarnitine [mitochondria]
   Genes: SLC25A20
   MetaNetX MNXR97914 Closed in the default model.

19. Carnitine Transferase, EC 2.6.1.1
   (9E)-octadecenoylcarnitine + CoA ⇌ (2E)-octadecenoyl-CoA + L-carnitine  (mitochondria)
   Genes: CPT2
   MetaNetX MNXR97913

20. Beta Oxidation Fatty Acid, EC 4.2.1.74
   (2E)-octadecenoyl-CoA + 5 CoA + 4 FAD + 5 H2O + 5 NAD+ → 5 acetyl-CoA + 4 FADH2 + 5 H+ + 5 NADH + octanoyl-CoA  (mitochondria)
   Genes: ACADM or ACADS
   MetaNetX MNXR99315

21. Acetyl Coenzyme A C-Acyltransferase, EC 2.3.1.16
   CoA + 3-Oxo-Cis-8-Tetradecenoyl Coenzyme A ⇌ acetyl-CoA + Cis-6-Dodecenoyl Coenzyme A  (mitochondria)
   Genes: HADHA or HADHB or ACAA2
   Evidence: PMID 10407780, 7775433

22. Acyl Coenzyme A Oxidase, EC 1.3.3.6
   O2 + Cis-6-Dodecenoyl Coenzyme A → H2O2 + trans,cis-lauro-2,6-dienoyl-CoA  (mitochondria)
   Genes: ACOX1
   Evidence: PMID 11356164, 7775433

23. Beta Oxidation of Med/Long Chain Fatty Acid, EC 1.3.99.3
   3 CoA + 3 FAD + 3 H2O + 3 NAD+ + octanoyl-CoA → 4 acetyl-CoA + 3 FADH2 + 3 H+ + 3 NADH  (mitochondria)
   Genes: ACADM or ACADS
   Evidence: PMID 2565344, 3035565
   MetaNetX MNXR99373

24. Trans-Oct-2-Enoyl Coenzyme A Reductase, EC 1.3.1.38
   NADP+ + octanoyl-CoA ⇌ (2E)-octenoyl-CoA + H+ + NADPH  (mitochondria)
   Genes: PECR or MECR
   Evidence: PMID 12654921
   Rhea 44955, 44952

25. Acyl-CoA Oxidase, EC 1.3.3.6
   octanoyl-CoA + ubiquinone → (2E)-octenoyl-CoA + ubiquinol  (mitochondria)
   Genes: ACOX3 or ACOX1
   Evidence: PMID 17603022, 1774065, 3597357, 6240978, 7876265

26. Fatty Acid Beta Oxidation (C8->C6), Mitochondrial
   CoA + FAD + H2O + NAD+ + octanoyl-CoA → acetyl-CoA + FADH2 + H+ + hexanoyl-CoA + NADH  (mitochondria)
   Genes: ACADM and ECHS1 and HADH and ACAA2
   Evidence: PMID 20195903, 20490924, 17143551 Closed in the default model.

27. Trans-Hex-2-Enoyl Coenzyme A Reductase, EC 1.3.1.38
   (2E)-hexenoyl-CoA + H+ + NADPH ⇌ hexanoyl-CoA + NADP+  (mitochondria)
   Genes: PECR or MECR
   Evidence: PMID 12654921
   Rhea 44959, 44956; MetaNetX MNXR95370

28. Acyl-CoA Oxidase, EC 1.3.3.6
   hexanoyl-CoA + ubiquinone → (2E)-hexenoyl-CoA + ubiquinol  (mitochondria)
   Genes: ACOX3 or ACOX1
   Evidence: PMID 17603022, 1774065, 3597357, 6240978, 7876265

29. Fatty Acid Beta Oxidation (C6:1->C4:0), Mitochondrial
   (2E)-hexenoyl-CoA + CoA + H2O + NAD+ → acetyl-CoA + butyryl-CoA + H+ + NADH  (mitochondria)
   Genes: ECHS1 and HADH and ACAA2
   Evidence: PMID 20195903, 20490924, 17143551 Closed in the default model.

30. Fatty Acid Beta Oxidation (C4->C2), Mitochondrial
   butyryl-CoA + CoA + FAD + H2O + NAD+ → 2 acetyl-CoA + FADH2 + H+ + NADH  (mitochondria)
   Genes: ACADS and ECHS1 and HADH and ACAA2
   Evidence: PMID 20195903, 20490924, 17143551
   MetaNetX MNXR99368 Closed in the default model.

31. Fatty Acid Beta Oxidation (C6->C4), Mitochondrial
   CoA + FAD + H2O + hexanoyl-CoA + NAD+ → acetyl-CoA + butyryl-CoA + FADH2 + H+ + NADH  (mitochondria)
   Genes: ACADM and ECHS1 and HADH and ACAA2
   Evidence: PMID 20195903, 20490924, 17143551 Closed in the default model.

32. Acyl-Coenzyme A Hydrolase, Mitochondrial
   H2O + hexanoyl-CoA → CoA + H+ + Hexanoate (N-C6:0)  (mitochondria) Closed in the default model.

33. C161 Transport into the Mitochondria, EC 2.3.1.21
   CoA + hexadecenoylcarnitine(9) ⇌ (2E)-hexadecenoyl-CoA + L-carnitine  (mitochondria)
   Genes: CPT2
   MetaNetX MNXR96388

34. Beta Oxidation Fatty Acid, EC 4.2.1.74
   (2E)-hexadecenoyl-CoA + 4 CoA + 3 FAD + 4 H2O + 4 NAD+ → 4 acetyl-CoA + 3 FADH2 + 4 H+ + 4 NADH + octanoyl-CoA  (mitochondria)
   Genes: ACADM or ACADS
   MetaNetX MNXR99301

35. Transport of Octadecenoyl Coenzyme A into Mitochondrial Matrix, EC 2.3.1.21
   CoA + octadecenoylcarnitine(5) ⇌ L-carnitine + oleoyl-CoA  (mitochondria)
   Genes: CPT2
   Evidence: PMID 1528846, 1988962
   MetaNetX MNXR96396

36. Active Transport
   L-carnitine [mitochondria] + propanoyl-CoA [cytosol] → L-carnitine [cytosol] + propanoyl-CoA [mitochondria]
   Evidence: PMID 12133002, 4475632, 5810070
   MetaNetX MNXR105469 Closed in the default model.

37. Carnitine O-Palmitoyltransferase, EC 2.3.1.21
   L-carnitine + (2E)-hexadecenoyl-CoA → CoA + hexadecenoylcarnitine(9)  (cytosol)
   Genes: CPT1A or CPT1C or CPT1B
   MetaNetX MNXR96388 Closed in the default model.

38. C161 Transport into the Mitochondria, EC 2.3.1.21
   hexadecenoylcarnitine(9) [cytosol] ⇌ hexadecenoylcarnitine(9) [mitochondria]
   Genes: SLC25A20
   MetaNetX MNXR96389

39. Transport of Octadecenoyl Coenzyme A into Mitochondrial Matrix, EC 2.3.1.21
   L-carnitine + oleoyl-CoA → CoA + octadecenoylcarnitine(5)  (cytosol)
   Genes: CPT1A or CPT1C or CPT1B
   Evidence: PMID 1988962
   MetaNetX MNXR96396 Closed in the default model.

40. C181 Transport into the Mitochondria, EC 2.3.1.21
   octadecenoylcarnitine(5) [cytosol] ⇌ octadecenoylcarnitine(5) [mitochondria]
   Genes: SLC25A20
   Evidence: PMID 14598172
   MetaNetX MNXR96397

41. Carnitine Octadecenoyl Transferase
   CoA + octadecenoylcarnitine(5) ⇌ L-carnitine + oleoyl-CoA  (cytosol)
   Evidence: PMID 21749716
   MetaNetX MNXR96396

42. Carnitine O-Palmitoyltransferase, EC 2.3.1.21
   L-carnitine + linolenoyl-CoA → CoA + Alpha-Linolenyl Carnitine  (cytosol)
   Genes: CPT1A or CPT1C or CPT1B
   MetaNetX MNXR101108 Closed in the default model.

43. Transport into the Mitochondria (Carnitine)
   Alpha-Linolenyl Carnitine [cytosol] → Alpha-Linolenyl Carnitine [mitochondria]
   Genes: SLC25A20
   MetaNetX MNXR101109 Closed in the default model.

44. Carnitine Transferase
   CoA + Alpha-Linolenyl Carnitine → L-carnitine + linolenoyl-CoA  (mitochondria)
   Genes: CPT2
   MetaNetX MNXR101108 Closed in the default model.

45. Transport of 11-Octadecenoyl Carnitine into the Mitochondrial Matrix
   CoA + 11-Octadecenoyl Carnitine ⇌ L-carnitine + 11-Octadecenoyl Coenzyme A  (mitochondria)
   Genes: CPT2
   MetaNetX MNXR102139

46. Beta Oxidation Fatty Acid, EC 4.2.1.74
   5 CoA + 4 FAD + 5 H2O + 5 NAD+ + 11-Octadecenoyl Coenzyme A → 5 acetyl-CoA + 4 FADH2 + 5 H+ + 5 NADH + octanoyl-CoA  (mitochondria)
   Genes: ACADM or ACADS
   MetaNetX MNXR99316

47. Fatty Acid Beta Oxidation (C18:1->C16:1), Mitochondrial
   CoA + FAD + H2O + NAD+ + 11-Octadecenoyl Coenzyme A → acetyl-CoA + FADH2 + H+ + NADH + palmitoleoyl-CoA  (mitochondria)
   Genes: ACADVL and HADHA and HADHB
   Evidence: PMID 20195903, 20490924, 17143551

48. Beta Oxidation Fatty Acid, EC 4.2.1.74
   4 CoA + 3 FAD + 4 H2O + 4 NAD+ + palmitoleoyl-CoA → 4 acetyl-CoA + 3 FADH2 + 4 H+ + 4 NADH + octanoyl-CoA  (mitochondria)
   Genes: ACADM or ACADS
   MetaNetX MNXR99302

49. Fatty Acid Beta Oxidation (C16:1->C14:1), Mitochondrial
   CoA + FAD + H2O + NAD+ + palmitoleoyl-CoA → acetyl-CoA + FADH2 + H+ + NADH + 7-Tetradecenoyl Coenzyme A  (mitochondria)
   Genes: ACADVL and HADHA and HADHB
   Evidence: PMID 20195903, 20490924, 17143551

50. Fatty Acid Beta Oxidation (C14:1->C12:1), Mitochondrial
   CoA + FAD + H2O + NAD+ + 7-Tetradecenoyl Coenzyme A → acetyl-CoA + FADH2 + H+ + NADH + 5-Dodecenoyl Coenzyme A  (mitochondria)
   Genes: ACADVL and HADHA and HADHB
   Evidence: PMID 20195903, 20490924, 17143551

51. Fatty Acid Beta Oxidation (C12:1->C10:1), Mitochondrial
   CoA + FAD + H2O + NAD+ + 5-Dodecenoyl Coenzyme A → acetyl-CoA + FADH2 + H+ + NADH + trans-3-decenoyl-CoA  (mitochondria)
   Genes: ACADM and ECHS1 and HADH and ACAA2
   Evidence: PMID 20195903, 20490924, 17143551

52. Fatty Acid Beta Oxidation (C14:1->C14:1Oh), Mitochondrial
   FAD + H2O + 7-Tetradecenoyl Coenzyme A → FADH2 + 3-Hydroxy Tetradecenoyl-7 Coenzyme A  (mitochondria)
   Genes: ACADVL and HADHA
   Evidence: PMID 21281499

53. Transport of 3-Hydroxytetradecenoyl Coenzyme A from Mitochondria into Cytosol
   3-Hydroxy Tetradecenoyl-7 Coenzyme A [mitochondria] ⇌ 3-Hydroxy Tetradecenoyl-7 Coenzyme A [cytosol]
   Genes: DBI
   Evidence: PMID 20511713, 11859412, 16908521, 8001684

54. Production of 3-Hydroxytetradecenoyl Carnitine
   L-carnitine + 3-Hydroxy Tetradecenoyl-7 Coenzyme A ⇌ CoA + 3-Hydroxy Tetradecenoyl-7-Carnitine  (cytosol)
   Genes: CPT1A or CPT1C or CPT1B
   Evidence: PMID 21281499

55. Excretion of 3-Hydroxy Tetradecenoyl-7-Carnitine
   3-Hydroxy Tetradecenoyl-7-Carnitine [cytosol] → 3-Hydroxy Tetradecenoyl-7-Carnitine [extracellular]
   Evidence: PMID 21281499 Closed in the default model.

56. Production of 3-Hydroxyhexadecenoylcoa
   FAD + H2O + palmitoleoyl-CoA → FADH2 + 3-Hydroxyhexadecenoyl Coenzyme A  (mitochondria)
   Genes: ACADVL and HADHA
   Evidence: PMID 9510849, 10657369

57. Transport of 3-Hydroxyhexadecenoylcoa from Mitochondria into the Cytosol
   3-Hydroxyhexadecenoyl Coenzyme A [mitochondria] ⇌ 3-Hydroxyhexadecenoyl Coenzyme A [cytosol]
   Genes: DBI
   Evidence: PMID 20511713, 11859412, 16908521, 8001684

58. Production of 3-Hydroxyhexadecenoylcarnitine
   L-carnitine + 3-Hydroxyhexadecenoyl Coenzyme A ⇌ CoA + 3-Hydroxyhexadecenoylcarnitine  (cytosol)
   Genes: CPT1A or CPT1C or CPT1B
   Evidence: PMID 15794660

59. Transport of 3-Hydroxyhexadecenoyl Carnitine into Extra Cellular Space
   3-Hydroxyhexadecenoylcarnitine [cytosol] → 3-Hydroxyhexadecenoylcarnitine [extracellular]
   Evidence: PMID 19720082 Closed in the default model.

60. Beta Oxidation of Fatty Acid, EC 4.2.1.74
   5 CoA + 2 FAD + 5 H2O + linolenoyl-CoA + 5 NAD+ → 5 acetyl-CoA + 2 FADH2 + 5 H+ + 5 NADH + octanoyl-CoA  (mitochondria)
   Genes: ACADM or ACADS
   MetaNetX MNXR99325

61. Fatty Acid Beta Oxidation (C18:3->C16:3), Mitochondrial
   CoA + FAD + H2O + linolenoyl-CoA + NAD+ → acetyl-CoA + FADH2 + H+ + NADH + 7,10,13-Hexadecatrienoyl Coenzyme A  (mitochondria)
   Genes: ACADVL and HADHA and HADHB
   Evidence: PMID 20195903, 20490924, 17143551

62. Fatty Acid Beta Oxidation (C16:3->C14:3), Mitochondrial
   CoA + FAD + H2O + NAD+ + 7,10,13-Hexadecatrienoyl Coenzyme A → acetyl-CoA + FADH2 + H+ + NADH + 5,8,11-Tetradecatrienoyl Coenzyme A  (mitochondria)
   Genes: ACADVL and HADHA and HADHB
   Evidence: PMID 20195903, 20490924, 17143551

63. Fatty Acid Beta Oxidation (C14:3->C12:3), Mitochondrial
   CoA + FAD + H2O + NAD+ + 5,8,11-Tetradecatrienoyl Coenzyme A → acetyl-CoA + FADH2 + H+ + NADH + 3,6,9-Dodecatrienoyl Coenzyme A  (mitochondria)
   Genes: ACADVL and HADHA and HADHB
   Evidence: PMID 20195903, 20490924, 17143551

64. Isomerization (C12:3), Mitochondrial
   3,6,9-Dodecatrienoyl Coenzyme A → 2,6,9-Dodecatrienoyl Coenzyme A  (mitochondria)
   Genes: ECI1
   Evidence: PMID 15351645

65. Fatty Acid Beta Oxidation (C12:3->C10:2), Mitochondrial
   CoA + H2O + NAD+ + 2,6,9-Dodecatrienoyl Coenzyme A → acetyl-CoA + H+ + NADH + 4,7-Decadienoyl Coenzyme A  (mitochondria)
   Genes: ECHS1 and HADH and ACAA2
   Evidence: PMID 20195903, 20490924, 17143551

66. Fatty Acid Beta Oxidation (C10:2->C10:3), Mitochondrial
   FAD + 4,7-Decadienoyl Coenzyme A → FADH2 + 2,4,7-Decatrienoyl Coenzyme A  (mitochondria)
   Genes: ACADM
   Evidence: PMID 15337167

67. Fatty Acid Beta Oxidation (C10:3->C10:2), Mitochondrial
   H+ + NADPH + 2,4,7-Decatrienoyl Coenzyme A → NADP+ + 3,7-Decadienoyl Coenzyme A  (mitochondria)
   Genes: DECR1
   Evidence: PMID 7818482

68. Isomerization (C10:2), Mitochondrial
   3,7-Decadienoyl Coenzyme A → 2,7-Decadienoyl Coenzyme A  (mitochondria)
   Genes: ECI1
   Evidence: PMID 15351645

69. Fatty Acid Beta Oxidation (C10:2->C8:1), Mitochondrial
   CoA + H2O + NAD+ + 2,7-Decadienoyl Coenzyme A → acetyl-CoA + H+ + NADH + 5-Octenoyl Coenzyme A  (mitochondria)
   Genes: ECHS1 and HADH and ACAA2
   Evidence: PMID 20195903, 20490924, 17143551

70. Fatty Acid Beta Oxidation (C8:1->C6:1), Mitochondrial
   CoA + FAD + H2O + NAD+ + 5-Octenoyl Coenzyme A → acetyl-CoA + FADH2 + H+ + NADH + 3-Hexenoyl Coenzyme A  (mitochondria)
   Genes: ACADM and ECHS1 and HADH and ACAA2
   Evidence: PMID 20195903, 20490924, 17143551

71. Isomerization (C6:1), Mitochondrial
   3-Hexenoyl Coenzyme A → (2E)-hexenoyl-CoA  (mitochondria)
   Genes: ECI1
   Evidence: PMID 15351645

72. Hydrolysis of 7, 10, 13-Hexadecatrienoylcoa to 7, 10, 13-Hexadecatrienoic Acid, EC 3.1.2.2
   H2O + 7,10,13-Hexadecatrienoyl Coenzyme A → CoA + H+ + (Z,Z,Z)-7,10,13-Hexadecatrienoic Acid  (mitochondria)
   Genes: ACOT7 or ACOT8 or ACOT13 or ACOT2
   Evidence: PMID 11755680 Closed in the default model.

73. Production of Decanoylcarnitine
   decanoyl-CoA + L-carnitine ⇌ CoA + Decanoyl Carnitine  (cytosol)
   Genes: CPT1A or CPT1C or CPT1B
   Evidence: PMID 18767270, 18075239

74. Transport of Decanoyl Carnitine into Extra Cellular Space
   Decanoyl Carnitine [cytosol] → Decanoyl Carnitine [extracellular]
   Evidence: PMID 19720082 Closed in the default model.

75. Production of Sebacoylcarnitine
   L-carnitine + Sebacoyl Coenzyme A → CoA + Sebacoyl Carnitine  (cytosol)
   Genes: CPT1A or CPT1C or CPT1B
   Evidence: PMID 20173117
   MetaNetX MNXR96375 Closed in the default model.

76. Transport of Sebacoyl Carnitine into Extra Cellular Space
   Sebacoyl Carnitine [cytosol] → Sebacoyl Carnitine [extracellular]
   Evidence: PMID 6959231, 3119938
   MetaNetX MNXR96374 Closed in the default model.

77. Production of 3-Ohdecanoylcarnitinec
   L-carnitine + (S)-hydroxydecanoyl-CoA ⇌ CoA + 3-Hydroxydecanoylcarnitine  (cytosol)
   Genes: CPT1A or CPT1C or CPT1B
   Evidence: PMID 10657396, 15794660
   MetaNetX MNXR96376

78. Transport of 3-Hydroxydecanoyl Carnitine into Extra Cellular Space
   3-Hydroxydecanoylcarnitine [cytosol] → 3-Hydroxydecanoylcarnitine [extracellular]
   Evidence: PMID 19720082
   MetaNetX MNXR97224 Closed in the default model.

79. Production of Dodecanoylcarnitine
   lauroyl-CoA + L-carnitine → CoA + Lauroyl Carnitine  (cytosol)
   Genes: CPT1A or CPT1C or CPT1B
   Evidence: PMID 12828998, 9498103, 3955080 Closed in the default model.

80. Transport of Lauroyl Carnitine into Extra Cellular Space
   Lauroyl Carnitine [cytosol] → Lauroyl Carnitine [extracellular]
   Evidence: PMID 21463612, 12828998, 9498103, 20026021 Closed in the default model.

81. Production of 3-Ohdodecanoylcarnitinec
   L-carnitine + (S)-3-hydroxydodecanoyl-CoA ⇌ CoA + 3-Hydroxydodecanoylcarnitine  (cytosol)
   Genes: CPT1A or CPT1C or CPT1B
   Evidence: PMID 10657396, 15794660
   MetaNetX MNXR96379

82. Transport of 3-Hydroxydodecanoyl Carnitine into Extra Cellular Space
   3-Hydroxydodecanoylcarnitine [cytosol] → 3-Hydroxydodecanoylcarnitine [extracellular]
   Evidence: PMID 15535801
   MetaNetX MNXR97212 Closed in the default model.

83. Production of Myristoylcarnitine
   L-carnitine + myristoyl-CoA ⇌ CoA + tetradecanoylcarnitine  (cytosol)
   Genes: CPT1A or CPT1C or CPT1B
   Evidence: PMID 19137688, 15653102, 12403251
   MetaNetX MNXR104972

84. Production of Tetradecadienoylcarnitine
   L-carnitine + Tetradecadienoyl Coenzyme A → CoA + Tetradecadienoyl Carnitine  (cytosol)
   Genes: CPT1A or CPT1C or CPT1B
   Evidence: PMID 11433098 Closed in the default model.

85. Transport of Tetradecadienoyl Carnitine into Extra Cellular Space
   Tetradecadienoyl Carnitine [cytosol] → Tetradecadienoyl Carnitine [extracellular]
   Evidence: PMID 19720082 Closed in the default model.

86. Production of 3-Hydroxytetradeca Dienoyl Carnitine
   L-carnitine + 3-Hydroxy Trans5,8Tetradecadienoyl Coenzyme A ⇌ CoA + 3-Hydroxy Trans5,8Tetradecadienoyl Carnitine  (cytosol)
   Genes: CPT1A or CPT1C or CPT1B
   Evidence: PMID 21281499

87. Excretion of 3-Hydroxy Trans5,8Tetradecadienoyl Carnitine
   3-Hydroxy Trans5,8Tetradecadienoyl Carnitine [cytosol] → 3-Hydroxy Trans5,8Tetradecadienoyl Carnitine [extracellular]
   Evidence: PMID 21281499 Closed in the default model.

88. Production of 3-Hydroxytetradecanoylcarnitine
   L-carnitine + (S)-3-hydroxytetradecanoyl-CoA ⇌ CoA + 3-Hydroxy-Tetradecanoyl Carnitine  (cytosol)
   Genes: CPT1A or CPT1C or CPT1B
   Evidence: PMID 15896654
   MetaNetX MNXR96382

89. Transport of 3-Hydroxy-Tetradecanoyl Carnitine into Extra Cellular Space
   3-Hydroxy-Tetradecanoyl Carnitine [cytosol] → 3-Hydroxy-Tetradecanoyl Carnitine [extracellular]
   Evidence: PMID 20583174
   MetaNetX MNXR100744 Closed in the default model.

90. Production of 3-Hydroxy Hexadecadienoyl Carnitine
   L-carnitine + 3-Hydroxy Trans7,10-Hexadecadienoyl Coenzyme A ⇌ CoA + 3-Hydroxy Trans7,10-Hexadecadienoyl Carnitine  (cytosol)
   Genes: CPT1A or CPT1C or CPT1B
   Evidence: PMID 21281499

91. Excretion of 3-Hydroxy Trans7,10-Hexadecadienoyl Carnitine
   3-Hydroxy Trans7,10-Hexadecadienoyl Carnitine [cytosol] → 3-Hydroxy Trans7,10-Hexadecadienoyl Carnitine [extracellular]
   Evidence: PMID 21281499 Closed in the default model.

92. Production of Hexadecanedioylcarnitine
   L-carnitine + Hexadecanedioyl Coenzyme A ⇌ CoA + Hexadecanedioic Acid Mono-L-Carnitine Ester  (cytosol)
   Genes: CPT1A or CPT1C or CPT1B
   Evidence: PMID 20173117

93. Transport of Hexadecanedioic Acid Mono-L-Carnitine Ester into Extra Cellular Space
   Hexadecanedioic Acid Mono-L-Carnitine Ester [cytosol] → Hexadecanedioic Acid Mono-L-Carnitine Ester [extracellular]
   Evidence: PMID 2064600 Closed in the default model.

94. Production of 3-Hydroxyhexadecanoylcarnitinec
   L-carnitine + 3-Hydroxyhexadecanoyl Coenzyme A ⇌ CoA + 3-Hydroxyhexadecanoylcarnitine  (cytosol)
   Genes: CPT1A or CPT1C or CPT1B
   Evidence: PMID 15794660
   MetaNetX MNXR96392

95. Transport of 3-Hydroxyhexadecanoyl Carnitine into Extra Cellular Space
   3-Hydroxyhexadecanoylcarnitine [cytosol] → 3-Hydroxyhexadecanoylcarnitine [extracellular]
   Evidence: PMID 19720082
   MetaNetX MNXR100618 Closed in the default model.

96. Production of 3-Hydroxyoctadecadienoylcarnitine
   L-carnitine + 3-Hydroxyoctadecadienoyl Coenzyme A ⇌ CoA + 3-Hydroxyoctadecadienoylcarnitine  (cytosol)
   Genes: CPT1A or CPT1C or CPT1B
   Evidence: PMID 15794660

97. Transport of 3-Hydroxyoctadecadienoyl Carnitine into Extra Cellular Space
   3-Hydroxyoctadecadienoylcarnitine [cytosol] → 3-Hydroxyoctadecadienoylcarnitine [extracellular] Closed in the default model.

98. Production of 3-Hydroxyoctadecanoylcarnitine
   L-carnitine + (S)-3-Hydroxyoctadecanoyl Coenzyme A ⇌ CoA + 3-Hydroxyoctadecanoyl Carnitine  (cytosol)
   Genes: CPT1A or CPT1C or CPT1B
   Evidence: PMID 7977144

99. Transport of 3-Hydroxyoctadecanoyl Carnitine into Extra Cellular Space
   3-Hydroxyoctadecanoyl Carnitine [cytosol] → 3-Hydroxyoctadecanoyl Carnitine [extracellular]
   Evidence: PMID 19720082 Closed in the default model.

100. Production of 3-Hydroxybytyryl Carnitinec
   L-carnitine + (R)-3-hydroxybutanoyl-CoA ⇌ CoA + 3-Hydroxy Butyryl Carnitine  (cytosol)
   Genes: CPT1A or CPT1C or CPT1B
   Evidence: PMID 17442642
   MetaNetX MNXR96417

101. Transport of 3-Hydroxy Butyryl Carnitine into Extra Cellular Space
   3-Hydroxy Butyryl Carnitine [cytosol] → 3-Hydroxy Butyryl Carnitine [extracellular]
   Evidence: PMID 20157782, 17347912, 11489939
   MetaNetX MNXR96226

102. Production of Isovalerylcarnitine
   L-carnitine + isovaleryl-CoA ⇌ CoA + Isovaleryl Carnitine  (cytosol)
   Genes: CPT1A or CPT1C or CPT1B
   Evidence: PMID 20807522, 20591710
   MetaNetX MNXR96421

103. Transport of Isovaleryl Carnitine into the Extra Cellular Space
   Isovaleryl Carnitine [cytosol] → Isovaleryl Carnitine [extracellular]
   Evidence: PMID 19720082
   MetaNetX MNXR100895 Closed in the default model.

104. Production of Tiglylcarnitine
   L-carnitine + tiglyl-CoA ⇌ CoA + Tiglyl Carnitine  (cytosol)
   Genes: CPT1A or CPT1C or CPT1B
   Evidence: PMID 8930414, 14518824
   MetaNetX MNXR96422

105. Transport of Tiglyl Carnitine into the Extra Cellular Fluid
   Tiglyl Carnitine [cytosol] → Tiglyl Carnitine [extracellular]
   Evidence: PMID 20157782
   MetaNetX MNXR104864 Closed in the default model.

106. Production of Hexanoylcarnitine
   hexanoyl-CoA + L-carnitine ⇌ CoA + Hexanoyl Carnitine  (cytosol)
   Genes: CPT1A or CPT1C or CPT1B
   Evidence: PMID 8214594, 8496747, 8491807

107. Transport of Hexanoyl Carnitine into the Extra Cellular Fluid
   Hexanoyl Carnitine [cytosol] → Hexanoyl Carnitine [extracellular]
   Evidence: PMID 19720082 Closed in the default model.

108. Production of Adipoylcarnitine
   L-carnitine + Adipoyl Coenzyme A → CoA + Adipoyl Carnitine  (cytosol)
   Genes: CPT1A or CPT1C or CPT1B
   MetaNetX MNXR95475 Closed in the default model.

109. Transport of Adipoyl Carnitine into the Extra Cellular Fluid
   Adipoyl Carnitine [cytosol] → Adipoyl Carnitine [extracellular]
   Evidence: PMID 19720082
   MetaNetX MNXR96424 Closed in the default model.

110. Production of Suberylcarnitine
   L-carnitine + Suberyl Coenzyme A → CoA + Suberyl Carnitine  (cytosol)
   Genes: CPT1A or CPT1C or CPT1B
   MetaNetX MNXR96430 Closed in the default model.

111. Transport of Suberyl Carnitine into the Extra Cellular Space
   Suberyl Carnitine [cytosol] → Suberyl Carnitine [extracellular]
   Evidence: PMID 6959231
   MetaNetX MNXR96431 Closed in the default model.

112. Formation of Dodecanedioyl Carnitine
   L-carnitine + Dodecanedioyl Coenzyme A → CoA + Dodecanedioyl Carnitine  (cytosol)
   Genes: CPT1A or CPT1C or CPT1B
   Evidence: PMID 16146704 Closed in the default model.

113. Excretion of Dodecanedioyl Carnitine
   Dodecanedioyl Carnitine [cytosol] → Dodecanedioyl Carnitine [extracellular]
   Evidence: PMID 16146704

114. Transport of Dodecanedioyl Carnitine into Cytosol
   Dodecanedioyl Carnitine [peroxisome] ⇌ Dodecanedioyl Carnitine [cytosol]
   Genes: SLC25A20
   Evidence: PMID 18264800

115. Malonylcoa->Malonylcarnitine
   L-carnitine + malonyl-CoA → CoA + Malonyl Carnitine  (cytosol)
   Genes: CPT1A or CPT1C or CPT1B
   Evidence: PMID 12651823, 18192268 Closed in the default model.

116. Transport of Malonyl Carnitine into Extra Cellular Space
   Malonyl Carnitine [cytosol] → Malonyl Carnitine [extracellular]
   Evidence: PMID 19720082 Closed in the default model.

117. Succ->C4Dcc
   L-carnitine + succinyl-CoA → CoA + Succinyl Carnitine  (cytosol)
   Genes: CPT1A or CPT1C or CPT1B
   Evidence: PMID 15060085 Closed in the default model.

118. Transport of Succinyl Carnitine into the Extra Cellular Space
   Succinyl Carnitine [cytosol] → Succinyl Carnitine [extracellular]
   Evidence: PMID 9266369
   MetaNetX MNXR96416 Closed in the default model.

119. Production of Glutaryl Carnitine
   H+ + L-carnitine + glutaryl-CoA ⇌ CoA + Glutaryl Carnitine  (cytosol)
   Genes: CPT1A or CPT1C or CPT1B
   Evidence: PMID 16602100

120. Transport of Glutaryl Carnitine into the Extra Cellular Fluid
   Glutaryl Carnitine [cytosol] → Glutaryl Carnitine [extracellular]
   Evidence: PMID 19720082 Closed in the default model.

121. (3-Hydroxyisovalerylcoa->3-Hydroxyisovalerylcarnitine)
   L-carnitine + 3-Hydroxyisovaleryl Coenzyme A ⇌ CoA + 3-Hydroxy-Isovaleryl Carnitine  (cytosol)
   Genes: CPT1A or CPT1C or CPT1B
   Evidence: PMID 8582058

122. Transport of 3-Hydroxy-Isovaleryl Carnitine into Extra Cellular Space
   3-Hydroxy-Isovaleryl Carnitine [cytosol] → 3-Hydroxy-Isovaleryl Carnitine [extracellular]
   Evidence: PMID 19720082 Closed in the default model.

123. Transport of 11-Octadecenoyl Carnitine into the Mitochondrial Matrix
   L-carnitine + 11-Octadecenoyl Coenzyme A ⇌ CoA + 11-Octadecenoyl Carnitine  (cytosol)
   Genes: CPT1A or CPT1C or CPT1B
   MetaNetX MNXR102139

124. Transport of 11-Octadecenoyl Carnitine into the Mitochondrial Matrix
   11-Octadecenoyl Carnitine [cytosol] ⇌ 11-Octadecenoyl Carnitine [mitochondria]
   Genes: SLC25A20
   MetaNetX MNXR102140

125. Beta Oxidation Fatty Acid, EC 4.2.1.74
   5 CoA + 4 FAD + 5 H2O + 5 NAD+ + oleoyl-CoA → 5 acetyl-CoA + 4 FADH2 + 5 H+ + 5 NADH + octanoyl-CoA  (mitochondria)
   Genes: ACADM or ACADS
   MetaNetX MNXR99317

126. Fatty-Acid- Coenzyme A Ligase, EC 6.2.1.3
   ATP + CoA + Phytanate ⇌ AMP + phytanoyl-CoA + PPi  (cytosol)
   Genes: SLC27A2
   MetaNetX MNXR99186

127. Fatty-Acid- Coenzyme A Ligase (Butanoate), Mitochondrial, EC 6.2.1.2
   ATP + CoA + butyrate → AMP + butyryl-CoA + PPi  (mitochondria)
   Genes: ACSM1
   Evidence: PMID 11470804, 3297476
   MetaNetX MNXR99200

128. Beta Oxidation of Long Chain Fatty Acid (Odd Chain), EC 1.3.99.3
   7 CoA + 7 FAD + 7 H2O + heptadecanoyl-CoA + 7 NAD+ → 7 acetyl-CoA + 7 FADH2 + 7 H+ + 7 NADH + propanoyl-CoA  (mitochondria)
   Genes: ACADM
   Evidence: PMID 2565344
   MetaNetX MNXR99312

129. Beta Oxidation of Fatty Acid, EC 4.2.1.74
   5 CoA + 3 FAD + 5 H2O + linoleoyl-CoA + 5 NAD+ → 5 acetyl-CoA + 3 FADH2 + 5 H+ + 5 NADH + octanoyl-CoA  (mitochondria)
   Genes: ACADM or ACADS
   MetaNetX MNXR99321

130. Beta Oxidation of Fatty Acid, EC 4.2.1.74
   (6Z,9Z)-octadecadienoyl-CoA + 5 CoA + 3 FAD + 5 H2O + 5 NAD+ → 5 acetyl-CoA + 3 FADH2 + 5 H+ + 5 NADH + octanoyl-CoA  (mitochondria)
   Genes: ACADM or ACADS
   MetaNetX MNXR99322

131. Beta Oxidation of Long Chain Fatty Acid, EC 4.2.1.74
   CoA + eicosanoyl-CoA + FAD + H2O + NAD+ → acetyl-CoA + FADH2 + H+ + NADH + stearoyl-CoA  (mitochondria)
   Genes: ACADM or ACADS
   MetaNetX MNXR99336

132. Beta Oxidation of Long Chain Fatty Acid, EC 1.3.99.3
   CoA + FAD + H2O + NAD+ + stearoyl-CoA → acetyl-CoA + FADH2 + H+ + NADH + palmitoyl-CoA  (mitochondria)
   Genes: ACADM or ACADS
   Evidence: PMID 2565344, 3035565
   MetaNetX MNXR99313

133. Beta Oxidation of Long Chain Fatty Acid, EC 1.3.99.3
   7 CoA + 7 FAD + 7 H2O + 7 NAD+ + palmitoyl-CoA → 8 acetyl-CoA + 7 FADH2 + 7 H+ + 7 NADH  (mitochondria)
   Genes: ACADM or ACADS
   Evidence: PMID 2565344, 3035565
   MetaNetX MNXR99294

134. Beta Oxidation of Long Chain Fatty Acid, EC 4.2.1.74
   4 CoA + 4 FAD + 4 H2O + 4 NAD+ + palmitoyl-CoA → 4 acetyl-CoA + 4 FADH2 + 4 H+ + 4 NADH + octanoyl-CoA  (mitochondria)
   Genes: ACADM or ACADS
   MetaNetX MNXR99297

135. Trans-Hexadec-2-Enoyl Coenzyme A Reductase, EC 1.3.1.38
   NADP+ + palmitoyl-CoA → (2E)-hexadecenoyl-CoA + H+ + NADPH  (mitochondria)
   Genes: PECR or MECR
   Evidence: PMID 12654921
   MetaNetX MNXR95375 Closed in the default model.

136. Palmitoyl Coenzyme A:Oxygen 2-Oxidoreductase, EC 1.3.99.3
   palmitoyl-CoA + ubiquinone → (2E)-hexadecenoyl-CoA + ubiquinol  (mitochondria)
   Genes: ACADVL or ACOX3 or ACADL or ACADM or ACOX1
   Evidence: PMID 17603022, 1774065, 3597357, 6240978, 7876265

137. Fatty Acid Beta Oxidation (C16->C14), Mitochondrial
   CoA + FAD + H2O + NAD+ + palmitoyl-CoA → acetyl-CoA + FADH2 + H+ + myristoyl-CoA + NADH  (mitochondria)
   Genes: ACADVL and HADHA and HADHB
   Evidence: PMID 20195903, 20490924, 17143551
   MetaNetX MNXR99295

138. Beta Oxidation of Long Chain Fatty Acid, EC 1.3.99.3
   6 CoA + 6 FAD + 6 H2O + myristoyl-CoA + 6 NAD+ → 7 acetyl-CoA + 6 FADH2 + 6 H+ + 6 NADH  (mitochondria)
   Genes: ACADM or ACADS
   Evidence: PMID 2565344
   MetaNetX MNXR99281

139. Trans-Tetradec-2-Enoyl Coenzyme A Reductase, EC 1.3.1.38
   myristoyl-CoA + NADP+ ⇌ (2E)-tetradecenoyl-CoA + H+ + NADPH  (mitochondria)
   Genes: PECR or MECR
   Evidence: PMID 12654921
   MetaNetX MNXR105364

140. Acyl-CoA Oxidase, EC 1.3.3.6
   myristoyl-CoA + ubiquinone → (2E)-tetradecenoyl-CoA + ubiquinol  (mitochondria)
   Genes: ACOX3 or ACOX1
   Evidence: PMID 17603022, 1774065, 3597357, 6240978, 7876265

141. Fatty Acid Beta Oxidation (C14->C12), Mitochondrial
   CoA + FAD + H2O + myristoyl-CoA + NAD+ → acetyl-CoA + FADH2 + H+ + lauroyl-CoA + NADH  (mitochondria)
   Genes: ACADVL and HADHA and HADHB
   Evidence: PMID 20195903, 20490924, 17143551
   MetaNetX MNXR99282

142. Trans-Dodec-2-Enoyl Coenzyme A Reductase, EC 1.3.1.38
   lauroyl-CoA + NADP+ ⇌ (2E)-dodecenoyl-CoA + H+ + NADPH  (mitochondria)
   Genes: PECR or MECR
   Evidence: PMID 12654921
   MetaNetX MNXR95373

143. Acyl-CoA Oxidase, EC 1.3.3.6
   lauroyl-CoA + ubiquinone → (2E)-dodecenoyl-CoA + ubiquinol  (mitochondria)
   Genes: ACOX3 or ACOX1
   Evidence: PMID 17603022, 1774065, 3597357, 6240978, 7876265

144. Fatty Acid Beta Oxidation (C12->C10), Mitochondrial
   CoA + FAD + H2O + lauroyl-CoA + NAD+ → acetyl-CoA + decanoyl-CoA + FADH2 + H+ + NADH  (mitochondria)
   Genes: ACADM and ECHS1 and HADH and ACAA2
   Evidence: PMID 20195903, 20490924, 17143551
   MetaNetX MNXR99273 Closed in the default model.

145. Trans-Dec-2-Enoyl Coenzyme A Reductase, EC 1.3.1.38
   decanoyl-CoA + NADP+ ⇌ (2E)-decenoyl-CoA + H+ + NADPH  (mitochondria)
   Genes: PECR or MECR
   Evidence: PMID 12654921
   Rhea 44963, 44960; MetaNetX MNXR95372

146. Fatty Acid Beta Oxidation (C10:1->C8), Mitochondrial
   (2E)-decenoyl-CoA + CoA + H2O + NAD+ → acetyl-CoA + H+ + NADH + octanoyl-CoA  (mitochondria)
   Genes: ECHS1 and HADH and ACAA2
   Evidence: PMID 20195903, 20490924, 17143551 Closed in the default model.

147. Acyl-CoA Oxidase, EC 1.3.3.6
   decanoyl-CoA + ubiquinone → (2E)-decenoyl-CoA + ubiquinol  (mitochondria)
   Genes: ACOX3 or ACOX1
   Evidence: PMID 17603022, 1774065, 3597357, 6240978, 7876265

148. Fatty Acid Beta Oxidation (C10->Ohc10), Mitochondrial
   decanoyl-CoA + FAD + H2O → (S)-hydroxydecanoyl-CoA + FADH2  (mitochondria)
   Genes: ACADM and ECHS1
   Evidence: PMID 1730577, 1912723, 7318031

149. Transport of (S)-3-Hydroxydecanoyl Coenzyme A from Mitochondria into the Cytosol
   (S)-hydroxydecanoyl-CoA [mitochondria] ⇌ (S)-hydroxydecanoyl-CoA [cytosol]
   Genes: DBI
   Evidence: PMID 20511713, 11859412, 16908521, 8001684
   MetaNetX MNXR100582

150. Fatty Acid Beta Oxidation (C10->C8), Mitochondrial
   CoA + decanoyl-CoA + FAD + H2O + NAD+ → acetyl-CoA + FADH2 + H+ + NADH + octanoyl-CoA  (mitochondria)
   Genes: ACADM and ECHS1 and HADH and ACAA2
   Evidence: PMID 20195903, 20490924, 17143551
   MetaNetX MNXR99262 Closed in the default model.

151. Fatty Acid Beta Oxidation (C12->Ohc12), Mitochondrial
   FAD + H2O + lauroyl-CoA → (S)-3-hydroxydodecanoyl-CoA + FADH2  (mitochondria)
   Genes: ACADM and ECHS1
   Evidence: PMID 1730577

152. Transport of (S)-3-Hydroxydodecanoyl Coenzyme A from Mitochondria into the Cytosol
   (S)-3-hydroxydodecanoyl-CoA [mitochondria] ⇌ (S)-3-hydroxydodecanoyl-CoA [cytosol]
   Genes: DBI
   Evidence: PMID 20511713, 11859412, 16908521, 8001684
   MetaNetX MNXR100585

153. Fatty Acid Beta Oxidation (C14->C14Oh), Mitochondrial
   FAD + H2O + myristoyl-CoA → (S)-3-hydroxytetradecanoyl-CoA + FADH2  (mitochondria)
   Genes: ACADVL and HADHA
   Evidence: PMID 11427448

154. Transport of (S)-3-Hydroxytetradecanoyl Coenzyme A from Mitochondria into the Cytosol
   (S)-3-hydroxytetradecanoyl-CoA [mitochondria] ⇌ (S)-3-hydroxytetradecanoyl-CoA [cytosol]
   Genes: DBI
   Evidence: PMID 20511713, 11859412, 16908521, 8001684
   MetaNetX MNXR100743

155. Fatty Acid Beta Oxidation (C16->C16Oh), Mitochondrial
   FAD + H2O + palmitoyl-CoA → FADH2 + 3-Hydroxyhexadecanoyl Coenzyme A  (mitochondria)
   Genes: ACADVL and HADHA
   Evidence: PMID 9510849, 10657369

156. Transport of 3-Hydroxyhexadecanoylcoa from Mitochondria into the Cytosol
   3-Hydroxyhexadecanoyl Coenzyme A [mitochondria] ⇌ 3-Hydroxyhexadecanoyl Coenzyme A [cytosol]
   Genes: DBI
   Evidence: PMID 20511713, 11859412, 16908521, 8001684
   MetaNetX MNXR100586

157. Fatty Acid Beta Oxidation (C18->C18Oh), Mitochondrial
   FAD + H2O + stearoyl-CoA → FADH2 + (S)-3-Hydroxyoctadecanoyl Coenzyme A  (mitochondria)
   Genes: ACADVL and HADHA
   Evidence: PMID 11751554

158. Transport of (S)-3-Hydroxyoctadecanoyl Coenzyme A from Mitochondria into the Cytosol
   (S)-3-Hydroxyoctadecanoyl Coenzyme A [mitochondria] ⇌ (S)-3-Hydroxyoctadecanoyl Coenzyme A [cytosol]
   Genes: DBI
   Evidence: PMID 20511713, 11859412, 16908521, 8001684

Subsystem: Fatty acid oxidation